One subsystem of KBase model GCF_000706685.1, a genome-scale metabolic model of Staphylococcus xylosus: 13 reactions and 18 genes.
The model file names no subsystems; reactions are grouped by the subsystem or pathway that their identifiers have in BiGG, VMH, KEGG or MetaCyc, so a group may be only a fragment of its pathway.

1. Xylitol:NAD+ 2-oxidoreductase (D-xylulose-forming), EC 1.1.1.9
   NAD + Xylitol <=> NADH + H+ + D-Lyxulose  (cytosol)
   Genes: BE24_RS09875 and BE24_RS00365

2. ATP:D-xylulose 5-phosphotransferase, EC 2.7.1.17
   ATP + D-Lyxulose <=> ADP + H+ + D-Xylulose5-phosphate  (cytosol)
   Genes: BE24_RS10990 and BE24_RS11040

3. L-ribulose-5-phosphate 4-epimerase, EC 5.1.3.4
   L-ribulose-5-phosphate <=> D-Xylulose5-phosphate  (cytosol)
   Genes: BE24_RS11085

4. D-xylose aldose-ketose-isomerase, EC 5.3.1.5
   Xylose <=> D-Lyxulose  (cytosol)
   Genes: BE24_RS11035

5. ATP:D-ribulose 5-phosphotransferase, EC 2.7.1.16, 2.7.1.47
   ATP + D-Ribulose <=> ADP + H+ + D-Ribulose5-phosphate  (cytosol)
   Genes: BE24_RS08840 and BE24_RS00370 and BE24_RS11090

6. UTP:alpha-D-glucose-1-phosphate uridylyltransferase, EC 2.7.7.9
   UTP + Glucose-1-phosphate <=> PPi + UDP-glucose  (cytosol)
   Genes: BE24_RS01205

7. D-Galacturonate aldose-ketose-isomerase, EC 5.3.1.12
   D-Galacturonate <=> D-Tagaturonate  (cytosol)
   Genes: BE24_RS09580

8. D-Mannonate:NAD+ 5-oxidoreductase, EC 1.1.1.57
   NAD + D-Mannonate <=> NADH + H+ + D-Fructuronate  (cytosol)
   Genes: BE24_RS00345

9. D-glucuronate aldose-ketose-isomerase, EC 5.3.1.12
   Glucuronate <=> D-Fructuronate  (cytosol)
   Genes: BE24_RS09580

10. L-Arabitol:NADP+ 1-oxidoreductase, EC 1.1.1.21
   NADP + L-Lyxitol <=> NADPH + H+ + L-Arabinose  (cytosol)
   Genes: BE24_RS04140 and BE24_RS06255 and BE24_RS12135 and BE24_RS01240

11. L-Arabinose aldose-ketose-isomerase, EC 5.3.1.4
   L-Arabinose <=> L-Ribulose  (cytosol)
   Genes: BE24_RS11080

12. ATP:L-ribulose 5-phosphotransferase, EC 2.7.1.16
   ATP + L-Ribulose <=> ADP + H+ + L-ribulose-5-phosphate  (cytosol)
   Genes: BE24_RS08840 and BE24_RS00370 and BE24_RS11090

13. D-mannonate hydro-lyase, EC 4.2.1.8
   D-Mannonate => H2O + 2-keto-3-deoxygluconate  (cytosol)
   Genes: BE24_RS00340

Genes: BE24_RS09875, BE24_RS00365, BE24_RS10990, BE24_RS11040, BE24_RS11085, BE24_RS08840, BE24_RS00370, BE24_RS11090, BE24_RS11080, BE24_RS11035, BE24_RS01205, BE24_RS09580, BE24_RS00345, BE24_RS04140, BE24_RS06255, BE24_RS12135, BE24_RS01240, BE24_RS00340

Subsystem: Pentose and glucuronate interconversions